One subsystem of Path2Models BMID000000142266, a genome-scale metabolic model of Halothece sp. (strain PCC 7418): 26 reactions and 22 genes.
The model assigns no subsystems; reactions are grouped by the KEGG pathway of their KEGG reaction, so a group may be only a fragment of its pathway. Arrows are two-way because the pipeline did not curate directions.

- H2O + L-glutamine zwitterion + 5-phosphoribosyl diphosphate ⇌ diphosphate(3-) + 5-phosphonato-D-ribosylaminium(1-) + L-glutamate in the intracellular. 5-phosphoribosylamine:diphosphate phospho-alpha-D-ribosyltransferase (glutamate-amidating) (EC 2.4.2.14), encoded by PCC7418_1752.
- H2O + 2 ATP + L-glutamine zwitterion + bicarbonate ⇌ 2 H(+) + carbamoyl phosphate(2-) + 2 ADP + L-glutamate + phosphate in the intracellular. hydrogen-carbonate:L-glutamine amido-ligase (ADP-forming, carbamate-phosphorylating) (EC 6.3.5.5), encoded by PCC7418_0767 or PCC7418_3578.
- H(+) + N-carbamoyl-L-aspartate(2-) + phosphate ⇌ carbamoyl phosphate(2-) + L-aspartate(1-) in the intracellular. carbamoyl-phosphate:L-aspartate carbamoyltransferase (EC 2.1.3.2), encoded by PCC7418_3385.
- H(+) + IMP(2-) + L-aspartate(1-) + GTP ⇌ 2 H(+) + GDP(2-) + N(6)-(1,2-dicarboxylatoethyl)-AMP(4-) + phosphate in the intracellular. IMP:L-aspartate ligase (GDP-forming) (EC 6.3.4.4), encoded by PCC7418_2604.
- AMP + fumarate(2-) ⇌ N(6)-(1,2-dicarboxylatoethyl)-AMP(4-) in the intracellular. N6-(1,2-dicarboxyethyl)AMP AMP-lyase (fumarate-forming) (EC 4.3.2.2), encoded by PCC7418_2051.
- H2O + ATP + L-glutamine zwitterion + L-aspartate(1-) ⇌ H(+) + diphosphate(3-) + AMP + L-asparagine zwitterion + L-glutamate in the intracellular. L-aspartate:L-glutamine amido-ligase (AMP-forming) (EC 6.3.5.4), encoded by PCC7418_0101 or PCC7418_0108 or PCC7418_1945 or PCC7418_1265.
- NH4(+) + L-aspartate(1-) ⇌ L-asparagine zwitterion + H2O in the intracellular. L-Asparagine amidohydrolase (EC 3.5.1.1, 3.5.1.38, 3.5.5.4), encoded by PCC7418_1945 or PCC7418_0101 or PCC7418_0108.
- H(+) + diphosphate(3-) + AMP + L-asparagine zwitterion ⇌ NH4(+) + ATP + L-aspartate(1-) in the intracellular. L-aspartate:ammonia ligase (AMP-forming) (EC 6.3.1.1, 6.3.5.4), encoded by PCC7418_0101 or PCC7418_0108 or PCC7418_1945.
- H2O + dioxygen + L-aspartate(1-) ⇌ NH4(+) + hydrogen peroxide + oxaloacetate in the intracellular. L-Aspartic acid:oxygen oxidoreductase (deaminating) (EC 1.4.3.15, 1.4.3.16, 1.4.3.2), encoded by PCC7418_1128.
- NH4(+) + fumarate(2-) ⇌ L-aspartate(1-) in the intracellular. L-Aspartate ammonia-lyase (EC 3.5.1.38, 4.3.1.1), encoded by PCC7418_2829.
- oxaloacetate + L-glutamate ⇌ 2-oxoglutarate + L-aspartate(1-) in the intracellular. L-Aspartate:2-oxoglutarate aminotransferase (EC 2.6.1.1), encoded by PCC7418_1739.
- H(+) + 2-oxoglutarate + L-glutamine zwitterion + NADPH ⇌ NADP(+) + 2 L-glutamate in the intracellular. L-Glutamate:NADP+ oxidoreductase (transaminating) (EC 1.4.1.13), encoded by PCC7418_1265 or PCC7418_1739 or PCC7418_2229 or PCC7418_0101 or PCC7418_0108.
- H(+) + NADH(2-) + 2-oxoglutarate + L-glutamine zwitterion ⇌ NAD(+) + 2 L-glutamate in the intracellular. L-glutamate:NAD+ oxidoreductase (transaminating) (EC 1.4.1.14), encoded by PCC7418_1265 or PCC7418_1739 or PCC7418_2229 or PCC7418_0101 or PCC7418_0108.
- H2O + NADP(+) + L-glutamate ⇌ H(+) + NH4(+) + 2-oxoglutarate + NADPH in the intracellular. L-Glutamate:NADP+ oxidoreductase (deaminating) (EC 1.4.1.13, 1.4.1.2, 1.4.1.3, 1.4.1.4), encoded by PCC7418_2229 or PCC7418_1265 or PCC7418_1739.
- H2O + NAD(+) + L-glutamate ⇌ H(+) + NADH(2-) + NH4(+) + 2-oxoglutarate in the intracellular. L-glutamate:NAD+ oxidoreductase (deaminating) (EC 1.4.1.2, 1.4.1.3, 1.4.1.4), encoded by PCC7418_2229 or PCC7418_1265 or PCC7418_1739.
- pyruvate + L-glutamate ⇌ 2-oxoglutarate + L-alanine zwitterion in the intracellular. L-Alanine:2-oxoglutarate aminotransferase (EC 2.6.1.2), encoded by PCC7418_1051 or PCC7418_1739.
- H2O + L-alanine zwitterion + NAD(+) ⇌ H(+) + NADH(2-) + NH4(+) + pyruvate in the intracellular. L-Alanine:NAD+ oxidoreductase (deaminating) (EC 1.4.1.1), encoded by PCC7418_1051.
- 2 H(+) + NADH(2-) + succinate(2-) ⇌ 4-oxobutanoate + H2O + NAD(+) in the intracellular. Succinate-semialdehyde:NAD+ oxidoreductase (EC 1.2.1.16, 1.2.1.24), encoded by PCC7418_2705.
- 2 H(+) + succinate(2-) + NADPH ⇌ 4-oxobutanoate + H2O + NADP(+) in the intracellular. Succinate-semialdehyde:NADP+ oxidoreductase (EC 1.2.1.16, 1.2.1.79), encoded by PCC7418_2705.
- H(+) + L-glutamine zwitterion + ADP + phosphate ⇌ NH4(+) + ATP + L-glutamate in the intracellular. L-Glutamate:ammonia ligase (ADP-forming) (EC 6.3.1.2), encoded by PCC7418_0399 or PCC7418_2491 or PCC7418_3032.
- H2O + L-glutamine zwitterion ⇌ NH4(+) + L-glutamate in the intracellular. L-Glutamine amidohydrolase (EC 1.4.1.13, 1.4.7.1, 3.5.1.2, 3.5.1.38, 4.3.3.6, 6.3.5.4, 6.3.5.5), encoded by PCC7418_3032 or PCC7418_0399 or PCC7418_2491.
- L-glutamine zwitterion + beta-D-fructofuranose 6-phosphate(2-) ⇌ 2-ammonio-2-deoxy-D-glucopyranose 6-phosphate(1-) + L-glutamate in the intracellular. L-glutamine:D-fructose-6-phosphate isomerase (deaminating) (EC 2.6.1.16), encoded by PCC7418_1666.
- pyruvate + glycine ⇌ L-alanine zwitterion + glyoxylate in the intracellular. L-Alanine:glyoxylate aminotransferase (EC 2.6.1.44), encoded by PCC7418_1051.
- pyruvate + L-aspartate(1-) ⇌ L-alanine zwitterion + oxaloacetate in the intracellular. L-alanine:oxaloacetate aminotransferase (EC 2.6.1.12), encoded by PCC7418_1051.
- H(+) + diphosphate(3-) + AMP + (N(omega)-L-arginino)succinate(1-) ⇌ L-citrulline zwitterion + ATP + L-aspartate(1-) in the intracellular. L-Citrulline:L-aspartate ligase (AMP-forming) (EC 6.3.4.5), encoded by PCC7418_2635.
- L-argininium(1+) + fumarate(2-) ⇌ (N(omega)-L-arginino)succinate(1-) in the intracellular. 2-(Nomega-L-arginino)succinate arginine-lyase (fumarate-forming) (EC 4.3.2.1), encoded by PCC7418_2699.

Subsystem: Alanine, aspartate and glutamate metabolism